Retinol metabolism in Loigolactobacillus backii
Subsystem of Lactobacillus backii strain TMW 1.1988 (Tjmoutinho/Lactobacillus), a genome-scale metabolic model of Loigolactobacillus backii. It holds 4 reactions and 4 genes.
The model file names no subsystems; reactions are grouped by the subsystem or pathway that their identifiers have in BiGG, VMH, KEGG or MetaCyc, so a group may be only a fragment of its pathway.

1. Palmitoyl-CoA:retinol O-acyltransferase, EC 2.3.1.76
   Palmitoyl-CoA + Retinol <-> CoA + Retinol palmitate  (cytosol)
   Genes: 375175_._19_._peg_._1339

2. Acyl-CoA:retinol O-acyltransferase, EC 2.3.1.76
   Retinol + Acyl-CoA <-> CoA + H+ + Retinyl ester  (cytosol)
   Genes: 375175_._19_._peg_._1339

3. Retinol:NAD+ oxidoreductase, EC 1.1.1.1, 1.1.1.105
   NAD + Retinol <-> NADH + H+ + Retinal  (cytosol)
   Genes: 375175_._19_._peg_._1613 or 375175_._19_._peg_._469 or 375175_._19_._peg_._711

4. Palmitoyl-CoA:retinol O-acyltransferase, EC 2.3.1.76
   Palmitoyl-CoA + 11-cis-Retinol <-> CoA + 11-cis-Retinyl palmitate  (cytosol)
   Genes: 375175_._19_._peg_._1339